Atrazine degradation - Enterobacter sp. HNDS-6
KEGG pathway enth00791
Organism: Enterobacter sp. HNDS-6 (Prokaryotes > Bacteria > Enterobacteria > Enterobacter)
Genes are placed on KEGG's reference pathway by orthology. The organism may not use every step.
Only part of this genome's gene assignments is listed here.
Class: Metabolism > Xenobiotics biodegradation and metabolism

Reactions:
  Urea => CO2. Urea + H2O <=> CO2 + 2 Ammonia (R00131, EC 3.5.1.5). Catalysed by urease subunit alpha: ureC (ABFI50_05820); urease subunit gamma: ABFI50_05810.
  Urea => HCO3-. Urea + 2 H2O <=> HCO3- + 2 Ammonia (R13420, EC 3.5.1.5). Catalysed by urease subunit alpha: ureC; urease subunit gamma: ABFI50_05810.
